Histidine metabolism in an organism or community that the file does not name
Subsystem of bin7.fa_assembly.RAST.mdl (vicru93/Community-scale-metabolic-modelling-in-AD), a genome-scale metabolic model of an organism or community that the file does not name. It holds 11 reactions and 15 genes.
The model file names no subsystems; reactions are grouped by the subsystem or pathway that their identifiers have in BiGG, VMH, KEGG or MetaCyc, so a group may be only a fragment of its pathway.

1. 5-Amino-2-oxopentanoate:2-oxoglutarate aminotransferase (rxn02320_c0), EC 2.6.1.9
   2-Oxoglutarate + L-histidinol-phosphate ⇌ L-Glutamate + imidazole acetol-phosphate  (cytosol)
   Genes: bin7.fa_assembly.RAST.CDS.516

2. 1-(5-phospho-D-ribosyl)-ATP:diphosphate phospho-alpha-D-ribosyl-transferase (rxn00789_c0), EC 2.4.2.17
   ATP + PRPP → PPi + H+ + Phosphoribosyl-ATP  (cytosol)
   Genes: bin7.fa_assembly.RAST.CDS.280

3. Phosphoribosyl-ATP pyrophosphohydrolase (rxn02834_c0), EC 3.6.1.31
   H2O + Phosphoribosyl-ATP → PPi + 2 H+ + Phosphoribosyl-AMP  (cytosol)
   Genes: bin7.fa_assembly.RAST.CDS.277

4. 1-(5-phospho-D-ribosyl)-AMP 1,6-hydrolase (rxn02835_c0), EC 3.5.4.19
   H2O + Phosphoribosyl-AMP ⇌ phosphoribosylformiminoaicar-phosphate  (cytosol)
   Genes: bin7.fa_assembly.RAST.CDS.277

5. N-(5'-Phospho-D-ribosylformimino)-5-amino-1- (5''-phospho-D-ribosyl)-4-imidazolecarboxamide ketol-isomerase (rxn03175_c0), EC 5.3.1.16
   H+ + phosphoribosylformiminoaicar-phosphate → phosphoribulosylformimino-AICAR-phosphate  (cytosol)

6. Imidazole-glycerol-3-phosphate synthase (rxn03135_c0), EC 4.1.3.-, 4.3.2.10, 2.4.2.-
   L-Glutamine + phosphoribulosylformimino-AICAR-phosphate → L-Glutamate + 2 H+ + D-erythro-imidazol-glycerol-phosphate + AICAR  (cytosol)
   Genes: bin7.fa_assembly.RAST.CDS.815 and bin7.fa_assembly.RAST.CDS.815_mRNA

7. D-erythro-1-(Imidazol-4-yl)glycerol 3-phosphate hydro-lyase (rxn02473_c0), EC 4.2.1.19
   D-erythro-imidazol-glycerol-phosphate → H2O + imidazole acetol-phosphate  (cytosol)
   Genes: bin7.fa_assembly.RAST.CDS.278_mRNA and bin7.fa_assembly.RAST.CDS.278

8. L-Histidinol-phosphate phosphohydrolase (rxn02160_c0), EC 3.1.3.15
   H2O + L-histidinol-phosphate → Phosphate + L-Histidinol  (cytosol)
   Genes: bin7.fa_assembly.RAST.CDS.833 and bin7.fa_assembly.RAST.CDS.833_mRNA

9. L-Histidinol:NAD+ oxidoreductase (rxn02159_c0), EC 1.1.1.23
   NAD + L-Histidinol ⇌ NADH + H+ + L-Histidinal  (cytosol)
   Genes: bin7.fa_assembly.RAST.CDS.279 and bin7.fa_assembly.RAST.CDS.220_mRNA and bin7.fa_assembly.RAST.CDS.279_mRNA and bin7.fa_assembly.RAST.CDS.220

10. L-Histidinal:NAD+ oxidoreductase (rxn00863_c0), EC 1.1.1.23
   H2O + NAD + L-Histidinal → NADH + 2 H+ + L-Histidine  (cytosol)
   Genes: bin7.fa_assembly.RAST.CDS.279 and bin7.fa_assembly.RAST.CDS.220_mRNA and bin7.fa_assembly.RAST.CDS.279_mRNA and bin7.fa_assembly.RAST.CDS.220

11. 4,5-Dihydro-4-oxo-5-imidazolepropanoate hydro-lyase (rxn02085_c0), EC 4.2.1.49
   H+ + 4-Imidazolone-5-propanoate ⇌ H2O + Urocanate  (cytosol)
   Genes: bin7.fa_assembly.RAST.CDS.1410 and bin7.fa_assembly.RAST.CDS.1410_mRNA

Genes: bin7.fa_assembly.RAST.CDS.516, bin7.fa_assembly.RAST.CDS.280, bin7.fa_assembly.RAST.CDS.833, bin7.fa_assembly.RAST.CDS.833_mRNA, bin7.fa_assembly.RAST.CDS.279, bin7.fa_assembly.RAST.CDS.220_mRNA, bin7.fa_assembly.RAST.CDS.279_mRNA, bin7.fa_assembly.RAST.CDS.220, bin7.fa_assembly.RAST.CDS.277, bin7.fa_assembly.RAST.CDS.815, bin7.fa_assembly.RAST.CDS.815_mRNA, bin7.fa_assembly.RAST.CDS.1410, bin7.fa_assembly.RAST.CDS.1410_mRNA, bin7.fa_assembly.RAST.CDS.278_mRNA, bin7.fa_assembly.RAST.CDS.278